Pathway: Penicillin and cephalosporin biosynthesis - Alkalihalobacillus sp. AL-G
KEGG pathway alkg00311
Organism: Alkalihalobacillus sp. AL-G (Prokaryotes > Bacteria > Bacilli > Alkalihalobacillus)
Derived from the reference map by orthology, which does not show that the pathway is active here.
Only part of this genome's gene assignments is listed here.
Class: Metabolism > Biosynthesis of other secondary metabolites

[Reactions]
Penicillin => 6-Aminopenicillanate. Penicillin + H2O <=> Carboxylate + 6-Aminopenicillanate (R02170, EC 3.5.1.11). Catalysed by penicillin G amidase: MOJ78_19995.
